871571.3 (emmamglass/ProbioticsAndWomensHealth): Phenylalanine metabolism
Organism: Mobiluncus mulieris ATCC 35239
10 reactions and 11 genes.
The model file names no subsystems; reactions are grouped by the subsystem or pathway that their identifiers have in BiGG, VMH, KEGG or MetaCyc, so a group may be only a fragment of its pathway.
Gene identifiers with a prefix, such as mhd:Marky_1547, appear to be sequence matches in KEGG and can belong to other species.

- S-Adenosyl-L-methionine + Caffeoyl-CoA <=> S-Adenosyl-homocysteine + Feruloyl-CoA + H+ in the cytosol. Caffeoyl-CoA O-methyltransferase (EC 2.1.1.104), encoded by mhd:Marky_1547.
- (E)-Cinnamate + NADH + O2 + H+ => cis-3-(3-Carboxyethenyl)-3,5-cyclohexadiene-1,2-diol + NAD in the cytosol. trans-Cinnamate,NADH:oxygen oxidoreductase (2,3-hydroxylating) (EC 1.14.12.19), encoded by sfg:AV650_10700.
- Phenylpropanoate + NADH + O2 + H+ => cis-3-(3-carboxyethyl)-3,5-cyclohexadiene-1,2-diol + NAD in the cytosol. 3-phenylpropanoate,NADH:oxygen oxidoreductase (2,3-hydroxylating) (EC 1.14.12.19), encoded by sfg:AV650_10700.
- L-Glutamate + Phenylpyruvate <=> 2-Oxoglutarate + L-Phenylalanine in the cytosol. Phenylalanine Transaminase (EC 2.6.1.1, 2.6.1.5, 2.6.1.57), encoded by mcu:HMPREF0573_11145.
- 2-Phenylacetamide + H2O + H+ <=> NH3 + PACT in the cytosol. 2-phenylacetamide amidohydrolase (EC 3.5.1.4), encoded by vei:Veis_0353 or lagg:B0E33_10030.
- PACT + ATP + CoA => Phenylacetyl-CoA + PPi + AMP + 2 H+ in the cytosol. Phenylacetate-Coa Ligase (EC 6.2.1.30), encoded by dwd:DSCW_47150 or dba:Dbac_1405 or dov:DSCO28_35770 or dalk:DSCA_28400.
- NADPH + O2 + H+ + Phenylacetyl-CoA => 2-(1,2-Epoxy-1,2-dihydrophenyl)acetyl-CoA + H2O + NADP in the cytosol. Phenylacetyl-Coa:Oxygen Oxidoreductase (1,2-Epoxidizing) (EC 1.14.13.149), encoded by mara:D0851_06895.
- (3S)-3-Hydroxyadipyl-CoA <=> 5-Carboxy-2-pentenoyl-CoA + H2O in the cytosol. 2,3-Dehydroadipyl-Coa Hydratase (EC 4.2.1.17), encoded by dex:HWD60_13890.
- (3S)-3-Hydroxyadipyl-CoA + NAD <=> 3-Oxoadipyl-CoA + NADH + H+ in the cytosol. (S)-3-hydroxyacyl-CoA:NAD+ oxidoreductase (EC 1.1.1.157, 1.1.1.35), no gene assigned.
- Acetyl-CoA + Succinyl-CoA <=> 3-Oxoadipyl-CoA + CoA in the cytosol. Succinyl-CoA:acetyl-CoA C-acyltransferase (EC 2.3.1.-, 2.3.1.16, 2.3.1.174), no gene assigned.

Genes: dwd:DSCW_47150, dba:Dbac_1405, dov:DSCO28_35770, dalk:DSCA_28400, mhd:Marky_1547, sfg:AV650_10700, mcu:HMPREF0573_11145, vei:Veis_0353, lagg:B0E33_10030, mara:D0851_06895, dex:HWD60_13890